Published model iJN746: Cysteine Metabolism
Organism: Pseudomonas putida KT2440
3 reactions and 3 genes.
The model file names no subsystems; reactions are grouped by the subsystem or pathway that their identifiers have in BiGG, VMH, KEGG or MetaCyc, so a group may be only a fragment of its pathway.

1. S-sulfo-L-cysteine sulfite lyase (SCYSSL)
   2 Reduced glutathione + S-Sulfo-L-cysteine <=> L-Cysteine + Oxidized glutathione + H+ + Sulfite  (cytosol)

2. serine O-acetyltransferase (SERAT), EC 2.3.1.30
   Acetyl-CoA + L-Serine <=> O-Acetyl-L-serine + Coenzyme A  (cytosol)
   Genes: PP_0840

3. cysteine synthase (CYSS), EC 2.5.1.47, 2.5.1.65
   O-Acetyl-L-serine + Hydrogen sulfide => Acetate + L-Cysteine + H+  (cytosol)
   Genes: PP_4571 or PP_1654

Genes: PP_4571, PP_1654, PP_0840